Phenylalanine metabolism - Helicobacter pylori v225d
KEGG pathway hpv00360
Organism: Helicobacter pylori v225d (Prokaryotes > Bacteria > Campylobacterota > Helicobacter)
Projected from a reference pathway through KEGG orthologs, so not all of it need apply to this organism.
Only part of this genome's gene assignments is listed here.
Class: Metabolism > Amino acid metabolism

Reactions:
Phenylpyruvate <=> L-Phenylalanine. L-Phenylalanine + 2-Oxoglutarate <=> Phenylpyruvate + L-Glutamate (R00694, EC 2.6.1.1). Catalysed by aspartate aminotransferase: HPV225_0679.
D-Phenylalanine => Phenylpyruvate. D-Phenylalanine + H2O + Quinone <=> Phenylpyruvate + Ammonia + Hydroquinone (R01374, EC 1.4.5.1). Catalysed by D-amino-acid dehydrogenase: HPV225_0964.
2-Phenylacetamide => Phenylacetic acid. 2-Phenylacetamide + H2O <=> Phenylacetic acid + Ammonia (R02540, EC 3.5.1.4). Catalysed by amidase: HPV225_0312.
